One subsystem of blankName (saracardoso/Metabolic_Models), a genome-scale metabolic model of Homo sapiens: 8 reactions and 3 genes.

- (3S)-citramalyl-CoA => H2O + itaconyl-CoA in the mitochondria. MAR08664 (EC 4.2.1.56), no gene assigned. Closed in the default model.
- CoA + GTP + itaconate <=> GDP + itaconyl-CoA + Pi in the mitochondria. MAR08662 (EC 6.2.1.5), encoded by (SUCLG1 and SUCLG2) or (SUCLA2 and SUCLG1).
- ADP + itaconyl-CoA + Pi <=> ATP + CoA + itaconate in the mitochondria. MAR08663 (EC 6.2.1.5), encoded by (SUCLG1 and SUCLG2) or (SUCLA2 and SUCLG1).
- (3S)-citramalyl-CoA => H2O + mesaconyl-CoA in the mitochondria. MAR08665 (EC 4.2.1.56), no gene assigned. Closed in the default model.
- ADP + mesaconyl-CoA + Pi <=> ATP + CoA + mesaconate in the mitochondria. MAR08667 (EC 6.2.1.5), encoded by (SUCLG1 and SUCLG2) or (SUCLA2 and SUCLG1).
- CoA + GTP + mesaconate <=> GDP + mesaconyl-CoA + Pi in the mitochondria. MAR08668 (EC 6.2.1.5), encoded by (SUCLG1 and SUCLG2) or (SUCLA2 and SUCLG1).
- H2O + mesaconyl-CoA => acetyl-CoA + pyruvate in the mitochondria. MAR08669, no gene assigned. Closed in the default model.
- (3S)-citramalyl-CoA => acetyl-CoA + pyruvate in the mitochondria. MAR08666 (EC 4.1.3.25), no gene assigned. Closed in the default model.

Genes: SUCLG1, SUCLG2, SUCLA2

Subsystem: C5-branched dibasic acid metabolism